GCF_001423925 (apachecolab/GEM-Generation-Pipeline): Tyrosine, Tryptophan, and Phenylalanine Metabolism
Organism: an organism or community that the file does not name
19 reactions and 20 genes.
The model file names no subsystems; reactions are grouped by the subsystem or pathway that their identifiers have in BiGG, VMH, KEGG or MetaCyc, so a group may be only a fragment of its pathway.

1. Aldehyde dehydrogenase  indole 3 acetaldehyde  NADP (ALDD20y), EC 1.2.1.5
   H2O + Indole 3 acetaldehyde + NADP+ => 2 H+ + Indole 3 acetate + NADPH  (cytosol)
   Genes: WP_055968451.1 or WP_055970164.1

2. 3-deoxy-D-arabino-heptulosonate 7-phosphate synthetase (DDPA), EC 2.5.1.54
   D-Erythrose 4-phosphate + H2O + Phosphoenolpyruvate => 2-Dehydro-3-deoxy-D-arabino-heptonate 7-phosphate + Phosphate  (cytosol)
   Genes: WP_023469069.1

3. 3-dehydroquinate synthase (DHQS), EC 4.2.3.4
   2-Dehydro-3-deoxy-D-arabino-heptonate 7-phosphate => 3-Dehydroquinate + Phosphate  (cytosol)
   Genes: WP_023467564.1 or WP_055968611.1

4. 3-dehydroquinate dehydratase, irreversible (DHQTi), EC 4.2.1.10
   3-Dehydroquinate => 3-Dehydroshikimate + H2O  (cytosol)
   Genes: WP_023467575.1 or WP_055966595.1

5. Shikimate dehydrogenase (SHK3Dr), EC 1.1.1.25, 1.1.1.282
   3-Dehydroshikimate + H+ + NADPH <=> NADP+ + Shikimate  (cytosol)
   Genes: WP_035398421.1

6. Shikimate kinase (SHKK), EC 2.7.1.71
   ATP + Shikimate => ADP + H+ + Shikimate 5-phosphate  (cytosol)
   Genes: WP_023467564.1 or WP_055968005.1

7. 3-phosphoshikimate 1-carboxyvinyltransferase (PSCVT), EC 2.5.1.19
   Phosphoenolpyruvate + Shikimate 5-phosphate <=> 5-O-(1-Carboxyvinyl)-3-phosphoshikimate + Phosphate  (cytosol)
   Genes: WP_055968609.1

8. Chorismate synthase (CHORS), EC 4.2.3.5
   5-O-(1-Carboxyvinyl)-3-phosphoshikimate => Chorismate + Phosphate  (cytosol)
   Genes: WP_035396818.1

9. Anthranilate synthase (ANS), EC 4.1.3.27
   Chorismate + L-Glutamine => Anthranilate + L-Glutamate + H+ + Pyruvate  (cytosol)
   Genes: WP_055966554.1 or WP_055966841.1 or WP_055966843.1 or (WP_055966554.1 and WP_055966843.1) or (WP_055966841.1 and WP_055966843.1)

10. Anthranilate phosphoribosyltransferase (ANPRT), EC 2.4.2.18
   Anthranilate + 5-Phospho-alpha-D-ribose 1-diphosphate => Diphosphate + N-(5-Phospho-D-ribosyl)anthranilate  (cytosol)
   Genes: WP_035398277.1 or WP_055966841.1

11. Phosphoribosylanthranilate isomerase (irreversible) (PRAIi), EC 5.3.1.24
   N-(5-Phospho-D-ribosyl)anthranilate => 1-(2-Carboxyphenylamino)-1-deoxy-D-ribulose 5-phosphate  (cytosol)
   Genes: WP_035398273.1

12. Indole-3-glycerol-phosphate synthase (IGPS), EC 4.1.1.48
   1-(2-Carboxyphenylamino)-1-deoxy-D-ribulose 5-phosphate + H+ => C'-(3-Indolyl)-glycerol 3-phosphate + CO2 + H2O  (cytosol)
   Genes: WP_035398275.1

13. Tryptophan synthase (indoleglycerol phosphate) (TRPS1), EC 4.2.1.20
   C'-(3-Indolyl)-glycerol 3-phosphate + L-Serine => Glyceraldehyde 3-phosphate + H2O + L-Tryptophan  (cytosol)
   Genes: WP_023467602.1 or (WP_023467602.1 and WP_055966839.1)

14. Tryptophan synthase (indoleglycerol phosphate) (TRPS3), EC 4.1.2.8, 4.2.1.20
   C'-(3-Indolyl)-glycerol 3-phosphate => Glyceraldehyde 3-phosphate + Indole  (cytosol)
   Genes: WP_023467602.1

15. Tryptophan synthase (indole) (TRPS2), EC 4.2.1.122, 4.2.1.20
   Indole + L-Serine => H2O + L-Tryptophan  (cytosol)
   Genes: WP_023467602.1 or (WP_023467602.1 and WP_055966839.1)

16. Phenylalanine transaminase (PHETA1), EC 2.6.1.1, 2.6.1.5, 2.6.1.57, 2.6.1.9
   2-Oxoglutarate + L-Phenylalanine <=> L-Glutamate + Phenylpyruvate  (cytosol)
   Genes: WP_055968868.1

17. Tyrosine transaminase (TYRTA), EC 2.6.1.1, 2.6.1.5, 2.6.1.57, 2.6.1.9
   2-Oxoglutarate + L-Tyrosine <=> 3-(4-Hydroxyphenyl)pyruvate + L-Glutamate  (cytosol)
   Genes: WP_055968868.1

18. Chorismate mutase (CHORM), EC 5.4.99.5
   Chorismate => Prephenate  (cytosol)
   Genes: WP_023469069.1

19. Prephenate dehydrogenase  NADP (PPND2), EC 1.3.1.13
   NADP+ + Prephenate => 3-(4-Hydroxyphenyl)pyruvate + CO2 + NADPH  (cytosol)